The Consensus Genome-Scale Metabolic Model of Yeast (hongzhonglu/digital_cell_course): Fatty acid ester pathway
Organism: Saccharomyces cerevisiae S288C
29 reactions and 22 genes.

- ethanol + hexanoyl-CoA <=> coenzyme A + ethyl hexanoate in the mitochondrion. alcohol acyltransferase (hexanoyl-CoA) (EC 2.3.1.84), encoded by EHT1 [YBR177C] or EEB1 [YPL095C]. added for FA ester pathways (PR #190)
- ethanol + octanoyl-CoA <=> coenzyme A + ethyl octanoate in the mitochondrion. alcohol acyltransferase (octanoyl-CoA) (EC 2.3.1.84), encoded by EHT1 [YBR177C] or EEB1 [YPL095C]. added for FA ester pathways (PR #190)
- ethanol + butanoyl-CoA <=> coenzyme A + ethyl butanoate in the mitochondrion. alcohol acyltransferase (butyryl-CoA) (EC 2.3.1.84), encoded by EHT1 [YBR177C] or EEB1 [YPL095C]. added for FA ester pathways (PR #190)
- ethanol + decanoyl-CoA <=> coenzyme A + ethyl decanoate in the mitochondrion. alcohol acyltransferase (decanoyl-CoA) (EC 2.3.1.84), encoded by EHT1 [YBR177C] or EEB1 [YPL095C]. added for FA ester pathways (PR #190)
- 2-oxobutanoate + H+ => carbon dioxide + propanal in the cytoplasm. pyruvate decarboxylase (aldedyde-forming) (EC 4.1.1.1), encoded by PDC6 [YGR087C] or PDC1 [YLR044C] or PDC5 [YLR134W]. added for FA ester pathways (PR #190)
- H+ + NADH + propanal => NAD + propanol in the cytoplasm. aldehyde dehydrogenase (1-propanol, NAD) (EC 1.1.1.-, 1.1.1.1, 1.1.1.284), encoded by ADH5 [YBR145W] or SFA1 [YDL168W] or ADH1 [YOL086C]. added for FA ester pathways (PR #190)
- H+ + NADPH + propanal => NADP(+) + propanol in the cytoplasm. aldehyde dehydrogenase (1-propanol, NADP) (EC 1.1.1.-, 1.1.1.2), encoded by ADH7 [YCR105W] or YPR1 [YDR368W] or ADH6 [YMR318C]. added for FA ester pathways (PR #190)
- H2O + NAD + propanal <=> H+ + NADH + propionate in the cytoplasm. aldehyde dehydrogenase (EC 1.2.1.5), encoded by ALD2 [YMR170C] or ALD3 [YMR169C] or ALD4 [YOR374W]. added for FA ester pathways (PR #190)
- H+ + NADH + propanal => NAD + propanol in the mitochondrion. aldehyde dehydrogenase (1-propanol, NAD) (EC 1.1.1.1), encoded by ADH4 [YGL256W] or ADH3 [YMR083W]. added for FA ester pathways (PR #190)
- H+ + NADH + methional => NAD + methionol in the cytoplasm. aldehyde dehydrogenase (methionol, NAD) (EC 1.1.1.-, 1.1.1.1, 1.1.1.284), encoded by ADH5 [YBR145W] or SFA1 [YDL168W] or ADH1 [YOL086C]. added for FA ester pathways (PR #190)
- H+ + NADH + methional => NAD + methionol in the mitochondrion. aldehyde dehydrogenase (methionol, NAD) (EC 1.1.1.1), encoded by ADH4 [YGL256W] or ADH3 [YMR083W]. added for FA ester pathways (PR #190)
- H+ + NADPH + methional => NADP(+) + methionol in the cytoplasm. aldehyde dehydrogenase (methionol, NADP) (EC 1.1.1.-, 1.1.1.2), encoded by ADH7 [YCR105W] or YPR1 [YDR368W] or ADH6 [YMR318C]. added for FA ester pathways (PR #190)
- 3-(4-hydroxyphenyl)pyruvate + H+ => carbon dioxide + (4-hydroxyphenyl)acetaldehyde in the cytoplasm. pyruvate decarboxylase (hydroxy-phenyl) (EC 4.1.1.1), encoded by PDC6 [YGR087C] or PDC1 [YLR044C] or PDC5 [YLR134W]. added for FA ester pathways (PR #190)
- H+ + NADH + (4-hydroxyphenyl)acetaldehyde => NAD + tyrosol in the cytoplasm. aldehyde dehydrogenase (tyrosol, NAD) (EC 1.1.1.-, 1.1.1.1, 1.1.1.284), encoded by ADH5 [YBR145W] or SFA1 [YDL168W] or ADH1 [YOL086C]. added for FA ester pathways (PR #190)
- H+ + NADPH + (4-hydroxyphenyl)acetaldehyde => NADP(+) + tyrosol in the cytoplasm. aldehyde dehydrogenase (tyrosol, NADP) (EC 1.1.1.-, 1.1.1.2), encoded by ADH7 [YCR105W] or YPR1 [YDR368W] or ADH6 [YMR318C]. added for FA ester pathways (PR #190)
- H+ + NADH + (4-hydroxyphenyl)acetaldehyde => NAD + tyrosol in the mitochondrion. aldehyde dehydrogenase (tyrosol, NAD) (EC 1.1.1.1), encoded by ADH4 [YGL256W] or ADH3 [YMR083W]. added for FA ester pathways (PR #190)
- ATP + coenzyme A + propionate <=> AMP + diphosphate + propionyl-CoA in the peroxisome. short-chain-fatty-acid-CoA ligase (propionate) (EC 6.2.1.3), encoded by FAA1 [YOR317W] or FAA2 [YER015W] or FAA3 [YIL009W] or FAA4 [YMR246W]. added for FA ester pathways (PR #190)
- ethanol + propionyl-CoA <=> coenzyme A + ethyl propionate in the mitochondrion. alcohol acyltransferase (propionyl-CoA) (EC 2.3.1.84), encoded by EHT1 [YBR177C] or EEB1 [YPL095C]. added for FA ester pathways (PR #190)
- (S)-lactate + ethanol + H+ <=> H2O + ethyl (2S)-lactate in the cytoplasm. ethyl-(2S)-lactate esterase, c (EC 3.1.-.-), encoded by IAH1 [YOR126C]. Volatile esters and polyphosphate curation (PR #337)
- (R)-lactate + ethanol + H+ <=> H2O + ethyl (2R)-lactate in the cytoplasm. ethyl-(2R)-lactate esterase, c (EC 3.1.-.-), encoded by IAH1 [YOR126C]. Volatile esters and polyphosphate curation (PR #337)
- 2 ethanol + 2 H+ + succinate <=> 2 H2O + diethyl succinate in the cytoplasm. diethyl-succinate esterase, c (EC 3.1.-.-), encoded by IAH1 [YOR126C]. Volatile esters and polyphosphate curation (PR #337)
- ethanol + H+ + succinate <=> H2O + monoethyl succinate in the cytoplasm. monoethyl-succinate esterase, c (EC 3.1.-.-), encoded by IAH1 [YOR126C]. Volatile esters and polyphosphate curation (PR #337)
- ethanol + H+ + Benzoate <=> H2O + ethyl benzoate in the cytoplasm. ethyl-benzoate esterase, c (EC 3.1.-.-), encoded by IAH1 [YOR126C]. Volatile esters and polyphosphate curation (PR #337)
- ethanol + H+ + pyruvate <=> H2O + ethyl pyruvate in the cytoplasm. ethyl-pyruvate esterase, c (EC 3.1.-.-), encoded by IAH1 [YOR126C]. Volatile esters and polyphosphate curation (PR #337)
- acetate + H+ + benzyl alcohol <=> H2O + benzyl acetate in the cytoplasm. benzyl-acetate esterase, c (EC 3.1.-.-), encoded by IAH1 [YOR126C]. Volatile esters and polyphosphate curation (PR #337)
- H2O + isobutyraldehyde + NAD <=> 2 H+ + NADH + isobutyrate in the cytoplasm. isobutyraldehyde dehydrogenase, c (EC 1.2.1.3), encoded by ALD4 [YOR374W] or ALD6 [YPL061W]. Volatile esters and polyphosphate curation (PR #337)
- ethanol + H+ + isobutyrate <=> H2O + ethyl isobutyrate in the cytoplasm. ethyl-isobutyrate esterase, c (EC 3.1.-.-), encoded by IAH1 [YOR126C]. Volatile esters and polyphosphate curation (PR #337)
- 2-methylbutanal + H2O + NAD <=> 2 H+ + NADH + 2-methylbutyrate in the cytoplasm. 2-methylbutanal dehydrogenase, c (EC 1.2.1.3), encoded by ALD4 [YOR374W] or ALD6 [YPL061W]. Volatile esters and polyphosphate curation (PR #337)
- ethanol + H+ + 2-methylbutyrate <=> H2O + ethyl 2-methylbutyrate in the cytoplasm. ethyl-2-methylbutyrate esterase, c (EC 3.1.-.-), encoded by IAH1 [YOR126C]. Volatile esters and polyphosphate curation (PR #337)

Genes: EHT1, EEB1, PDC6, PDC1, PDC5, ADH5, SFA1, ADH1, ADH4, ADH3, ADH7, YPR1, ADH6, ALD2, ALD3, ALD4, FAA1, FAA2, FAA3, FAA4, IAH1, ALD6